iML1515 (Training Subset) (meilerlab/ChemGIME): genome-scale metabolic model of Escherichia coli str. K-12 substr. MG1655
File iML1515_train.xml in the GitHub repository meilerlab/ChemGIME.

The model has 1771 reactions, 1710 metabolites and 1297 genes. Metabolites by compartment: cytosol 1003, periplasm 436, extracellular space 271.
The model file names no subsystems; reactions are grouped by the subsystem or pathway that their identifiers have in BiGG, VMH, KEGG or MetaCyc, so a group may be only a fragment of its pathway.

Subsystems (reactions, genes):
- Transport, Inner Membrane: 258, 261
- Transport, Outer Membrane Porin: 219, 4
- Glycerophospholipid metabolism: 202, 26
- Alternate Carbon Metabolism: 174, 183
- Cofactor and Prosthetic Group Biosynthesis: 157, 147
- Nucleotide Salvage Pathway: 117, 93
- Cell Envelope Biosynthesis: 94, 44
- Inorganic Ion Transport and Metabolism: 70, 66
- Lipopolysaccharide Biosynthesis / Recycling: 53, 49
- Oxidative Phosphorylation: 48, 99
- Transport, Outer Membrane: 38, 26
- Membrane Lipid Metabolism: 37, 17
- Arginine and proline metabolism: 29, 35
- Murein Recycling: 29, 40
- Purine and Pyrimidine Biosynthesis: 19, 20
- Glycolysis / Gluconeogenesis: 19, 31
- Tyrosine, Tryptophan, and Phenylalanine Metabolism: 17, 20
- Valine, leucine, and isoleucine metabolism: 14, 13
- Methionine Metabolism: 14, 14
- Glycine and Serine Metabolism: 13, 18
- Threonine and Lysine Metabolism: 13, 19
- Citric Acid Cycle: 12, 20
- Nitrogen metabolism: 12, 17
- Murein Biosynthesis: 12, 19
- Pentose phosphate pathway: 11, 14
- Cysteine Metabolism: 10, 22
- Pyruvate metabolism: 9, 36
- Histidine metabolism: 9, 8
- Alanine and Aspartate Metabolism: 7, 10
- Methylglyoxal Metabolism: 7, 10
- Folate Metabolism: 7, 9
- Anaplerotic Reactions: 6, 8
- Reactions with no subsystem: 6, 12
- Glyoxylate Metabolism: 5, 4
- Glutamate metabolism: 5, 8
- ROS Detoxification: 2, 4
- Alternate Carbon: 2, 1
- Metabolite Repair: 2, 1
- Riboflavin metabolism: 1, 3
- Butanoate metabolism: 1, 2
- Glycine, serine and threonine metabolism: 1, 1
- Alternate Carbon and Nitrogen source, Amines and Polyamines Metabolism: 1, 1
- Sulfite metabolism: 1, 3
- superoxide radicals degradation: 1, 1
- Other Amino Acid Metabolism: 1, 1
- Selenoamino acid metabolism: 1, 1
- Biomass and maintenance functions: 1, 2
- Transport: 1, 2
- Iron uptake and metabolism: 1, 3
- Benzoate degradation: 1, 1
- Glutathione metabolism: 1, 1